One subsystem of AGORA2 Streptococcus agalactiae STIR CD 17, a genome-scale metabolic model of Streptococcus agalactiae STIR CD 17, version 2.01: 19 reactions and 16 genes.

reaction | equation | compartment | EC | gene rule | PMID
acetaldehyde dehydrogenase (acetylating) | Acetaldehyde + CoA + NAD+ <=> Acetyl-CoA + H+ + NADH | cytosol | 1.2.1.10 | M3M_RS15735 | -
Acetyl-CoA:carbon-dioxide ligase (ADP-forming) | Acetyl-CoA + Carboxybiotin-carboxyl-carrier protein => Holocarboxylase (biotin covalent bound to Lys residue of apoC) + Malonyl-CoA | cytosol | 6.4.1.2 | M3M_RS18775 and M3M_RS18770 | -
phosphotransacetylase | Acetyl-CoA + phosphate <=> Acetyl phosphate + CoA | cytosol | 2.3.1.8 | - | -
acetate kinase | Acetate + ATP <=> Acetyl phosphate + ADP | cytosol | 2.7.2.1 | - | -
acetoin dehydrogenase | (R)-Acetoin + NAD+ => Diacetyl + H+ + NADH | cytosol | 1.1.1.5 | M3M_RS11345 | -
alcohol dehydrogenase (glycerol) | D-Glyceraldehyde + H+ + NADH <=> Glycerol + NAD+ | cytosol | 1.1.1.1 | M3M_RS15735 or M3M_RS15740 or M3M_RS11910 | -
L-Lactate dehydrogenase, irreversible | 2 Ferricytochrome c + L-lactate => 2 Ferrocytochrome C + 2 H+ + Pyruvate | cytosol | - | M3M_RS16725 | -
2-aceto-2-hydroxybutanoate synthase | 2-Oxobutanoate + H+ + Pyruvate => (S)-2-Aceto-2-hydroxybutanoate + CO2 | cytosol | 2.2.1.6 | - | -
D-Lactate Dehydrogenase | D-lactate + NAD+ <=> H+ + NADH + Pyruvate | cytosol | 1.1.1.28 | M3M_RS11015 | -
pyruvate formate lyase | CoA + Pyruvate => Acetyl-CoA + Formate | cytosol | 2.3.1.54 | M3M_RS16445 | -
L-Lactate dehydrogenase (ubiquinone) | L-lactate + Ubiquinone-8 => Pyruvate + Ubiquinol-8 | cytosol | 1.1.2.3 | M3M_RS16725 | -
L-Lactate dehydrogenase (menaquinone) | L-lactate + Menaquinone 8 => Menaquinol 8 + Pyruvate | cytosol | 1.1.2.3 | M3M_RS16725 | -
Malic Enzyme (NADP) | L-malate + NADP+ => CO2 + NADPH + Pyruvate | cytosol | 1.1.1.40 | M3M_RS12080 | -
phosphoenolpyruvate carboxylase, reversible | H+ + Oxaloacetate + phosphate <=> CO2 + H2O + Phosphoenolpyruvate | cytosol | 4.1.1.31 | M3M_RS16285 | -
Dihydroxyacetone phosphotransferase | glycerone + Phosphoenolpyruvate => Dihydroxyacetone phosphate + Pyruvate | cytosol | 2.7.1.121 | M3M_RS14245 or M3M_RS14245 or M3M_RS14250 or M3M_RS14255 | -
D-Lactate dehydrogenase irreversible | 2 Ferricytochrome c + D-lactate => 2 Ferrocytochrome C + 2 H+ + Pyruvate | cytosol | 1.1.2.4, 1.1.2.5 | M3M_RS11015 | -
Hydroxyacylglutathione Hydrolase | H2O + (R)-S-lactoylglutathionate(1-) => Reduced glutathione + H+ + D-lactate | cytosol | 3.1.2.6 | M3M_RS11350 | -
Lactoylglutathione Lyase | Reduced glutathione + methylglyoxal => (R)-S-lactoylglutathionate(1-) | cytosol | 4.4.1.5 | M3M_RS15430 | -
D-lactate dehydrogenase | D-lactate + Ubiquinone-8 => Pyruvate + Ubiquinol-8 | cytosol | 1.1.2.4 | M3M_RS11015 | -

Subsystem: Pyruvate metabolism